BV (cumbof/muODE): UDP-N-acetylmuramoyl-pentapeptide biosynthesis I (meso-diaminopimelate containing)
Organism: an organism or community that the file does not name
9 reactions and 7 genes.

reaction | equation | compartment | EC | gene rule | PMID
Phosphoenolpyruvate:UDP-N-acetyl-D-glucosamine 1-carboxyvinyl-transferase | Phosphoenolpyruvate + UDP-N-acetylglucosamine => Phosphate + UDP-N-acetylglucosamine enolpyruvate | cytosol | 2.5.1.7 | CP000139_1_1677 | -
UDP-N-acetylmuramate:NADP+ oxidoreductase | H+ + NADH + UDP-N-acetylglucosamine enolpyruvate => NAD + UDP-MurNAc | cytosol | 1.3.1.98 | CP000139_1_2255 | -
UDP-N-acetylmuramate:L-alanine ligase (ADP-forming) | ATP + L-Alanine + UDP-MurNAc => H+ + Phosphate + ADP + UDP-N-acetylmuramoyl-L-alanine | cytosol | 6.3.2.8 | CP000139_1_1421 | -
UDP-N-acetylmuramoyl-L-alanine:D-glutamate ligase(ADP-forming) | ATP + D-Glutamate + UDP-N-acetylmuramoyl-L-alanine => H+ + Phosphate + ADP + UDP-N-acetylmuramoyl-L-alanyl-D-glutamate | cytosol | 6.3.2.9 | CP000139_1_1424 | -
UDP-N-acetylmuramoyl-L-alanyl-D-glutamate:(L)-meso-2,6-diaminoheptanedioate gamma-ligase (ADP-forming) | ATP + meso-2,6-Diaminopimelate + UDP-N-acetylmuramoyl-L-alanyl-D-glutamate => H+ + Phosphate + ADP + UDP-N-acetylmuramoyl-L-alanyl-D-gamma-glutamyl-meso-2-6-diaminopimelate | cytosol | 6.3.2.13 | CP000139_1_1426 | -
UDP-N-acetylmuramoyl-L-alanyl-D-glutamyl-meso-2,6-diaminoheptanedioate:D-alanyl-D-alanine ligase(ADP-forming) | ATP + Ala-Ala + UDP-N-acetylmuramoyl-L-alanyl-D-gamma-glutamyl-meso-2-6-diaminopimelate => H+ + Phosphate + ADP + UDP-N-acetylmuramoyl-L-alanyl-D-glutamyl-6-carboxy-L-lysyl-D-alanyl- D-alanine | cytosol | 6.3.2.10 | CP000139_1_530 | -
UDP-N-acetylmuramate:NADP+ oxidoreductase | H+ + NADPH + UDP-N-acetylglucosamine enolpyruvate => NADP + UDP-MurNAc | cytosol | 1.3.1.98 | CP000139_1_2255 | -
D-AlanineD-Alanine ligase (ADP-forming) | ATP + 2 D-Alanine => H+ + Phosphate + ADP + Ala-Ala | cytosol | 6.3.2.4 | CP000139_1_562 | -
UDP-N-acetylmuramoyl-L-alanyl-D-glutamyl-L-lysine:alanyl-D-alanine ligase (ADP-forming) | ATP + Ala-Ala + UDP-N-acetylmuramoyl-L-alanyl-D-glutamyl-L-lysine => H+ + Phosphate + ADP + UDP-N-acetylmuramoyl-L-alanyl-D-glutamyl-L-lysyl-D-alanyl-D-alanine | cytosol | 6.3.2.10 | CP000139_1_530 | -

Genes: CP000139_1_1677, CP000139_1_562, CP000139_1_1424, CP000139_1_1426, CP000139_1_2255, CP000139_1_1421, CP000139_1_530